# Cardiolipin Biosynthesis CL(i-12:0/i-15:0/i-24:0/a-25:0) (SMP0052342, PW053250)

Organism: Homo sapiens
Category: Disease

## Summary
Cardiolipin (CL) is an important component of the inner mitochondrial membrane where it constitutes about 20% of the total lipid composition. It is essential for the optimal function of numerous enzymes that are involved in mitochondrial energy metabolism. (Wikipedia) Cardiolipin biosynthesis occurs mainly in the mitochondria, but there also exists an alternative synthesis route for CDP-diacylglycerol that takes place in the endoplasmic reticulum. This second route may supplement this pathway. All membrane-localized enzymes are coloured dark green in the image. First, dihydroxyacetone phosphate (or glycerone phosphate) from glycolysis is used by the cytosolic enzyme glycerol-3-phosphate dehydrogenase [NAD(+)] to synthesize sn-glycerol 3-phosphate. Second, the mitochondrial outer membrane enzyme glycerol-3-phosphate acyltransferase esterifies an acyl-group to the sn-1 position of sn-glycerol 3-phosphate to form 1-acyl-sn-glycerol 3-phosphate (lysophosphatidic acid or LPA). Third, the enzyme 1-acyl-sn-glycerol-3-phosphate acyltransferase converts LPA into phosphatidic acid (PA or 1,2-diacyl-sn-glycerol 3-phosphate) by esterifying an acyl-group to the sn-2 position of the glycerol backbone. PA is then transferred to the inner mitochondrial membrane to continue cardiolipin synthesis. Fourth, magnesium-dependent phosphatidate cytidylyltransferase catalyzes the conversion of PA into CDP-diacylglycerol. Fifth, CDP-diacylglycerol--glycerol-3-phosphate 3-phosphatidyltransferase synthesizes phosphatidylglycerophosphate (PGP). Sixth, phosphatidylglycerophosphatase and protein-tyrosine phosphatase dephosphorylates PGP to form phosphatidylglycerol (PG). Last, cardiolipin synthase catalyzes the synthesis of cardiolipin by transferring a phosphatidyl group from a second CDP-diacylglycerol to PG. It requires a divalent metal cation cofactor. Newly synthesized cardiolipins undergo remodeling, a process carried out by the enzyme tafazzin. A mutated tafazzin gene disrupts this post-synthetic remodeling and causes Barth syndrome (BTHS), an X-linked human disease (PMID: 16973164). BTHS patients seem to lack acyl specificity and consequently, many potential cardiolipin species can exist (PMID: 16226238).

## Reactions and transport
1. NADH + Dihydroxyacetone phosphate + Hydrogen Ion => NAD + Glycerol 3-phosphate; catalysed by Glycerol-3-phosphate dehydrogenase [NAD(+)], cytoplasmic (GPD1)
2. Isododecanoyl-CoA + Glycerol 3-phosphate => Coenzyme A + LPA(i-12:0/0:0); catalysed by Glycerol-3-phosphate acyltransferase 1, mitochondrial (GPAM)
3. LPA(i-12:0/0:0) + Isopentadecanoyl-CoA => Coenzyme A + PA(i-12:0/i-15:0); catalysed by 1-acyl-sn-glycerol-3-phosphate acyltransferase epsilon (AGPAT5)
4. Cytidine triphosphate + PA(i-12:0/i-15:0) => Pyrophosphate + CDP-DG(i-12:0/i-15:0); catalysed by Phosphatidate cytidylyltransferase 2 (CDS2); EC 2.7.7.41
5. Glycerol 3-phosphate + CDP-DG(i-12:0/i-15:0) => PGP(i-12:0/i-15:0) + Cytidine monophosphate; catalysed by CDP-diacylglycerol--glycerol-3-phosphate 3-phosphatidyltransferase, mitochondrial (PGS1); EC 2.7.8.5
6. PGP(i-12:0/i-15:0) + Water => PG(i-12:0/i-15:0) + Phosphate; catalysed by Phosphatidylglycerophosphatase and protein-tyrosine phosphatase 1 (PTPMT1)
7. CDP-DG(i-24:0/a-25:0) + PG(i-12:0/i-15:0) => Cytidine monophosphate + CL(i-12:0/i-15:0/i-24:0/a-25:0); catalysed by Cardiolipin synthase (CRLS1)

## Linked pathways
Glycolysis via Dihydroxyacetone phosphate

## Proteins
Phosphatidate cytidylyltransferase 2 (CDS2, O95674); Cardiolipin synthase (CRLS1, Q9UJA2); CDP-diacylglycerol--glycerol-3-phosphate 3-phosphatidyltransferase, mitochondrial (PGS1, Q32NB8); Glycerol-3-phosphate acyltransferase 1, mitochondrial (GPAM, Q9HCL2); Glycerol-3-phosphate dehydrogenase [NAD(+)], cytoplasmic (GPD1, P21695); Phosphatidylglycerophosphatase and protein-tyrosine phosphatase 1 (PTPMT1, Q8WUK0); 1-acyl-sn-glycerol-3-phosphate acyltransferase epsilon (AGPAT5, Q9NUQ2)

## Metabolites
CDP-DG(i-12:0/i-15:0); CDP-DG(i-24:0/a-25:0); CL(i-12:0/i-15:0/i-24:0/a-25:0); Coenzyme A; Cytidine monophosphate; Cytidine triphosphate; Dihydroxyacetone phosphate; Glycerol 3-phosphate; Hydrogen Ion; Isododecanoyl-CoA; Isopentadecanoyl-CoA; LPA(i-12:0/0:0); NAD; NADH; PA(i-12:0/i-15:0); PG(i-12:0/i-15:0); PGP(i-12:0/i-15:0); Phosphate; Pyrophosphate; Water

## References
PMID 16678169, PMID 21173190, PMID 22409430, PMID 18238778, PMID 16460752, PMID 24549054, PMID 7772607, PMID 14702039, PMID 17974005